Cardiolipin Biosynthesis CL(18:1(9Z)/18:2(9Z,12Z)/14:0/18:1(9Z)) (SMP0292211)

Organism: Mus musculus
Category: Metabolite Pathway / Metabolic

Reactions among these elements
1. Dihydroxyacetone phosphate + NADH => Glycerol 3-phosphate + NAD; catalyst: Glycerol-3-phosphate dehydrogenase [NAD(+)], cytoplasmic (Gpd1)
2. Oleoyl-CoA + Glycerol 3-phosphate => Coenzyme A + LysoPA(18:1(9Z)/0:0); catalyst: Glycerol-3-phosphate acyltransferase (Gpam), glycerol-3-phosphate acyltransferase
3. LysoPA(18:1(9Z)/0:0) + Linoleoyl-CoA => PA(18:1(9Z)/18:2(9Z,12Z)) + Coenzyme A; catalyst: 1-Acyl-sn-glycerol-3-phosphate acyltransferase epsilon (Agpat5)
4. Cytidine triphosphate + PA(18:1(9Z)/18:2(9Z,12Z)) => Pyrophosphate + CDP-DG(18:1(9Z)/18:2(9Z,12Z)); catalyst: Phosphatidate cytidylyltransferase 2 (Cds2)
5. CDP-DG(18:1(9Z)/18:2(9Z,12Z)) + Glycerol 3-phosphate => PGP(18:1(9Z)/18:2(9Z,12Z)) + Cytidine monophosphate; catalyst: CDP-diacylglycerol--glycerol-3-phosphate 3-phosphatidyltransferase, mitochondrial (Pgs1)

Proteins
Glycerol-3-phosphate dehydrogenase [NAD(+)], cytoplasmic (Gpd1, P13707); Glycerol-3-phosphate dehydrogenase [NAD(+)], cytoplasmic (Gpd1, Q5DTS5); 1-Acyl-sn-glycerol-3-phosphate acyltransferase epsilon (Agpat5, Q9D1E8); 1-acyl-sn-glycerol-3-phosphate acyltransferase epsilon (Agpat5, Q8CGN6); Phosphatidate cytidylyltransferase 2 (Cds2, Q99L43); Phosphatidate cytidylyltransferase 2 (Cds2, Q6NSU1); CDP-diacylglycerol--glycerol-3-phosphate 3-phosphatidyltransferase, mitochondrial (Pgs1, Q8BHF7); CDP-diacylglycerol--glycerol-3-phosphate 3-phosphatidyltransferase, mitochondrial (Pgs1, Q8R4R7); Phosphatidylglycerophosphatase and protein-tyrosine phosphatase 1 (Ptpmt1, Q66GT5); Phosphatidylglycerophosphatase and protein-tyrosine phosphatase 1 (Ptpmt1, Q9D622); Glycerol-3-phosphate acyltransferase; Cardiolipin synthase

Genes in the diagram
Gpam, Crls1

Metabolites
CDP-DG(14:0/18:1(9Z)); CDP-DG(18:1(9Z)/18:2(9Z,12Z)); Coenzyme A; Cytidine monophosphate; Cytidine triphosphate; Dihydroxyacetone phosphate; Glycerol 3-phosphate; Hydrogen Ion; Linoleoyl-CoA; LysoPA(18:1(9Z)/0:0); NAD; NADH; Oleoyl-CoA; PA(18:1(9Z)/18:2(9Z,12Z)); PG(16:0/16:0); PGP(18:1(9Z)/18:2(9Z,12Z)); Phosphate; Pyrophosphate; Water

Summary
Cardiolipin (CL) is an important component of the inner mitochondrial membrane where it constitutes about 20% of the total lipid composition. It is essential for the optimal function of numerous enzymes that are involved in mitochondrial energy metabolism (Wikipedia). Cardiolipin biosynthesis occurs mainly in the mitochondria, but there also exists an alternative synthesis route for CDP-diacylglycerol that takes place in the endoplasmic reticulum. This second route may supplement this pathway. All membrane-localized enzymes are coloured dark green in the image. First, dihydroxyacetone phosphate (or glycerone phosphate) from glycolysis is used by the cytosolic enzyme glycerol-3-phosphate dehydrogenase [NAD(+)] to synthesize sn-glycerol 3-phosphate. Second, the mitochondrial outer membrane enzyme glycerol-3-phosphate acyltransferase esterifies an acyl-group to the sn-1 position of sn-glycerol 3-phosphate to form 1-acyl-sn-glycerol 3-phosphate (lysophosphatidic acid or LPA). Third, the enzyme 1-acyl-sn-glycerol-3-phosphate acyltransferase converts LPA into phosphatidic acid (PA or 1,2-diacyl-sn-glycerol 3-phosphate) by esterifying an acyl-group to the sn-2 position of the glycerol backbone. PA is then transferred to the inner mitochondrial membrane to continue cardiolipin synthesis. Fourth, magnesium-dependent phosphatidate cytidylyltransferase catalyzes the conversion of PA into CDP-diacylglycerol. Fifth, CDP-diacylglycerol--glycerol-3-phosphate 3-phosphatidyltransferase synthesizes phosphatidylglycerophosphate (PGP). Sixth, phosphatidylglycerophosphatase and protein-tyrosine phosphatase dephosphorylates PGP to form phosphatidylglycerol (PG). Last, cardiolipin synthase catalyzes the synthesis of cardiolipin by transferring a phosphatidyl group from a second CDP-diacylglycerol to PG. It requires a divalent metal cation cofactor.

References
PMID 3027100, PMID 3755721, PMID 3015943, PMID 1721057, PMID 16682971, PMID 16141072